# Monobactam biosynthesis - Pyrococcus furiosus COM1
KEGG pathway pfi00261
Organism: Pyrococcus furiosus COM1 (Prokaryotes > Archaea > Methanobacteriota > Pyrococcus)
Genes are placed on KEGG's reference pathway by orthology. The organism may not use every step.
Class: Metabolism > Biosynthesis of other secondary metabolites

Monobactams are beta-lactam antibiotics containing a monocyclic beta-lactam nucleus, which is structurally different from penicillin and cephalosporin core structures with another fused ring. This diagram shows biosynthesis of nocardicin A, a naturally occurring monobactam, via the pentapeptide formed by condensation of L-4-hydroxyphenylglycine (L-pHPG), L-arginine and L-serine. Other naturally occurring monobactams are also shown but the biosynthetic pathway is not yet fully characterized. Sulfazecin and other 3-aminomonobactamic acid derivatives are derived from serine or threonine, and tabtoxinine-beta-lactam is a phytotoxin. Aztreonam, a synthetic monobactam originally isolated as SQ 26,180 from Chromobacterium violaceum, is the first clinically used monobactam.

Reactions
* L-Aspartate => 4-Phospho-L-aspartate. ATP + L-Aspartate <=> ADP + 4-Phospho-L-aspartate (R00480, EC 2.7.2.4). Catalysed by aspartate kinase: PFC_04495, PFC_04500.
* Sulfate => Adenylyl sulfate. ATP + Sulfate <=> Diphosphate + Adenylyl sulfate (R00529, EC 2.7.7.4). Catalysed by sulfate adenylyltransferase: PFC_05325.
* Pyruvate + L-Aspartate 4-semialdehyde => (2S,4S)-4-Hydroxy-2,3,4,5-tetrahydrodipicolinate. L-Aspartate 4-semialdehyde + Pyruvate <=> (2S,4S)-4-Hydroxy-2,3,4,5-tetrahydrodipicolinate + H2O (R10147, EC 4.3.3.7). Catalysed by 4-hydroxy-tetrahydrodipicolinate synthase: PFC_02430.

Other genes on the map
* PFC_04515: aspartate-semialdehyde dehydrogenase [K00133; EC 1.2.1.11]
